Aromatic Compound degradation in an organism or community that the file does not name
Subsystem of lane122s000531_bin.1.o (franciscozorrilla/soil_auxo), a genome-scale metabolic model of an organism or community that the file does not name. It holds 5 reactions and 2 genes.
The model file names no subsystems; reactions are grouped by the subsystem or pathway that their identifiers have in BiGG, VMH, KEGG or MetaCyc, so a group may be only a fragment of its pathway.

- Benzaldehyde + H2O + Nicotinamide adenine dinucleotide <-> Benzoate + 2 H+ + Nicotinamide adenine dinucleotide - reduced in the cytosol. Benzaldehyde dehydrogenase (EC 1.2.1.28, 1.2.1.29), encoded by k141_180_flag_0_multi_176_9869_len_322756_127. Rhea 11840, 11841; KEGG R01419, R01486; MetaNetX MNXR96365.
- Benzoate + 4 H+ + Succinyl-CoA <-> Benzoyl-CoA + Succinate in the cytosol. Succinyl:benzoate CoA transferase, no gene assigned. MetaNetX MNXR104614.
- Coenzyme A + 4 H+ + O-Succinylbenzoyl-CoA <-> Benzoyl-CoA + Succinyl-CoA in the cytosol. Benzoylsuccinyl-CoA thiolase, no gene assigned. MetaNetX MNXR96324.
- (Hydroxymethylphenyl)succinyl-CoA + Nicotinamide adenine dinucleotide <-> H+ + Nicotinamide adenine dinucleotide - reduced + O-Succinylbenzoyl-CoA in the cytosol. 2-[hydroxy(phenyl)methyl]-succinyl-CoA dehydrogenase, encoded by k141_148_flag_1_multi_175_0000_len_121949_16. MetaNetX MNXR100668.
- 4-Hydroxybenzaldehyde + H2O + Nicotinamide adenine dinucleotide <-> 4-Hydroxybenzoate + 2 H+ + Nicotinamide adenine dinucleotide - reduced in the cytosol. 4-hydroxybenzaldehyde dehydrogenase (EC 1.2.1.28, 1.2.1.64), encoded by k141_180_flag_0_multi_176_9869_len_322756_127. Rhea 20305, 20306; KEGG R01293; MetaNetX MNXR105209.